SRR9220259.asm1 (Gibbons-Lab/2021_microbiome_course_data): Amino Acid Metabolism
Organism: an organism or community that the file does not name
44 reactions and 20 genes.
The model file names no subsystems; reactions are grouped by the subsystem or pathway that their identifiers have in BiGG, VMH, KEGG or MetaCyc, so a group may be only a fragment of its pathway.

- 2 methylbutyraldehyde + H2O + NAD+ <-> 2 methyl butanoic acid + 2 H+ + NADH in the cytosol. 2 methylbutanal dehydrogenase acid forming, no gene assigned.
- (S)-2-Acetolactate + Thiamine diphosphate <-> Hydroxy ethyl Thiamin diphosphate + Pyruvate in the cytosol. Acetolactate synthase (EC 2.2.1.6), encoded by k141_78_4.
- O-Acetyl-L-serine + Reduced thioredoxin + Thiosulfate -> Acetate + L-Cysteine + Sulfite + Oxidized thioredoxin + H+ in the cytosol. O3-Acetyl-L-serine acetate-lyase (adding hydrogen sulfide), encoded by k141_254_12.
- 2-Oxoglutarate + L-Cysteine -> L-Glutamate + Mercaptopyruvate in the cytosol. Aspartate transaminase, encoded by k141_96_103.
- Ala L glu L + H2O <-> L-Alanine + L-Glutamate in the cytosol. Aminopeptidase, encoded by k141_241_10.
- L-Alanine + H2O + NAD+ -> H+ + NADH + Ammonium + Pyruvate in the cytosol. L-alanine dehydrogenase (EC 1.4.1.1), encoded by k141_106_9.
- Ala-Gln + H2O <-> L-Alanine + L-Glutamine in the cytosol. Aminopeptidase, encoded by k141_241_10.
- Ala L asp L + H2O <-> L-Alanine + L-Aspartate in the cytosol. Aminopeptidase, encoded by k141_241_10.
- H2O + H+ + Met L ala L C8H16N2O3S <-> L-Alanine + L-Methionine in the cytosol. Aminopeptidase, encoded by k141_241_10.
- Ala-L-Thr-L + H2O <-> L-Alanine + L-Threonine in the cytosol. Aminopeptidase, encoded by k141_241_10.
- L-alanylglycine + H2O <-> L-Alanine + Glycine in the cytosol. Aminopeptidase, encoded by k141_241_10.
- Ala-Leu + H2O <-> L-Alanine + L-Leucine in the cytosol. Aminopeptidase, encoded by k141_241_10.
- Ala-His + H2O <-> L-Alanine + L-Histidine in the cytosol. Aminopeptidase, encoded by k141_241_10.
- Gly-Leu + H2O <-> Glycine + L-Leucine + H+ in the cytosol. Gly-Leu aminopeptidase, encoded by k141_241_10.
- Gly asn L + H2O <-> L-Asparagine + Glycine in the cytosol. Aminopeptidase, encoded by k141_241_10.
- Gly asp L + H2O <-> L-Aspartate + Glycine in the cytosol. Aminopeptidase, encoded by k141_241_10.
- Gly-Gln + H2O <-> L-Glutamine + Glycine in the cytosol. Aminopeptidase, encoded by k141_241_10.
- 2 ATP + L-Glutamine + H2O + Bicarbonate -> 2 ADP + Carbamoyl phosphate + L-Glutamate + 2 H+ + Phosphate in the cytosol. Carbamoyl-phosphate synthase (glutamine-hydrolysing), encoded by k141_255_78 and k141_255_79.
- Carbamoyl phosphate + Ornithine <-> L-Citrulline + H+ + Phosphate in the cytosol. Ornithine carbamoyltransferase, encoded by k141_208_15.
- Gly glu L + H2O <-> L-Glutamate + Glycine in the cytosol. Aminopeptidase, encoded by k141_241_10.
- Gly-Met + H2O <-> Glycine + L-Methionine in the cytosol. Aminopeptidase, encoded by k141_241_10.
- Gly-Cys + H2O <-> L-Cysteine + Glycine + H+ in the cytosol. Gly-Cys aminopeptidase, encoded by k141_241_10.
- Gly-Phe + H2O <-> Glycine + L-Phenylalanine + H+ in the cytosol. Gly-Phe aminopeptidase, encoded by k141_241_10.
- Gly-Tyr + H2O <-> Glycine + L-Tyrosine + H+ in the cytosol. Gly-Try aminopeptidase, encoded by k141_241_10.
- O-Phospho-L-serine + L-Threonine -> L-Serine + L-Threonine O-3-phosphate in the cytosol. Threonine phosphotransferase, encoded by k141_124_56.
- Gly pro L C7H12N2O3 + H2O -> Glycine + H+ + L-Proline in the cytosol. Aminopeptidase, encoded by k141_241_10.
- NADP+ + L-Proline -> 1-Pyrroline-5-carboxylate + 2 H+ + NADPH in the cytosol. Proline oxidase (L-proline, NADP) (EC 1.5.1.2), encoded by k141_195_120.
- H2O + Proline-histidine-glutamine tripeptide -> L-Glutamate + L-Histidine + L-Proline in the cytosol. Aminopeptidase, encoded by k141_241_10.
- H2O + Lysine-glutamine-glycine tripeptide -> L-Glutamate + Glycine + L-Lysine in the cytosol. Aminopeptidase, encoded by k141_241_10.
- Glycine-glycine-glutamine tripeptide + H2O -> L-Glutamine + 2 Glycine in the cytosol. Aminopeptidase, encoded by k141_241_10.
- H2O + Serine-glutamine-glycine tripeptide -> L-Glutamate + Glycine + L-Serine in the cytosol. Aminopeptidase, encoded by k141_241_10.
- 4-Phospho-L-aspartate + NADPH + H+ <-> L-Aspartate 4-semialdehyde + NADP+ + Phosphate in the cytosol. Aspartate-semialdehyde dehydrogenase, encoded by k141_96_134.
- O-Acetyl-L-serine + L-Homocysteine -> Acetate + L-Cystathionine + H+ in the cytosol. Cystathionine gamma-lyase, encoded by k141_7_43.
- 2-Dehydro-3-deoxy-D-arabino-heptonate 7-phosphate -> 3-Dehydroquinate + Phosphate in the cytosol. 3-dehydroquinate synthase, encoded by k141_124_46.
- Acetyl-CoA + 2-Oxoglutarate + H2O + 2 H+ -> CoA + 2 Hydroxybutane 1 2 4 tricarboxylate C7H7O7 in the cytosol. Homocitrate synthase, encoded by k141_255_36.
- L-Histidinol + NAD+ -> H+ + L-Histidinal + NADH in the cytosol. L-Histidinol NAD oxidoreductase, encoded by k141_169_70.
- H2O + L-Histidinal + NAD+ -> 2 H+ + L-Histidine + NADH in the cytosol. L-Histidinal NAD oxidoreductase, encoded by k141_169_70.
- S-Adenosyl-L-homocysteine + H+ + 5 Methyltetrahydropteroyltri L glutamate C25H36N8O12 <-> S-Adenosyl-L-methionine + Tetrahydropteroyltri L glutamate C24H34N8O12 in the cytosol. 5-methyltetrahydropteroyltriglutamate methyltransferase, encoded by k141_78_61.
- H2O + 1-(5-Phosphoribosyl)-ATP -> Diphosphate + 1-(5-Phosphoribosyl)-AMP + H+ in the cytosol. Phosphoribosyl-ATP pyrophosphatase, encoded by k141_169_64.
- Phosphoenolpyruvate + Shikimate 5-phosphate <-> 5-O-(1-Carboxyvinyl)-3-phosphoshikimate + Phosphate in the cytosol. 3-phosphoshikimate 1-carboxyvinyltransferase, encoded by k141_36_1.
- 2-Methylbutanoyl-CoA + Phosphate -> 2 methylbutanoyl p + CoA in the cytosol. 2 oxobutanoyl coa phosphotransacetylation, encoded by k141_96_110.
- 2 methylbutanoyl p + ADP -> 2 methyl butanoic acid + ATP in the cytosol. 2 methylbutanoyl p acyl kinase, encoded by k141_96_109.
- L-Glutamate 5-semialdehyde + H2O + NAD+ -> L-Glutamate + 2 H+ + NADH in the cytosol. PUTA3 (EC 1.2.1.88, 1.5.1.12), encoded by k141_195_120.
- L-Homoserine + O-Phospho-L-serine -> O-Phospho-L-homoserine + L-Serine in the cytosol. Phosphoserine:homoserine phosphotransferase, encoded by k141_124_56.